Organism: Helicobacter pylori Shi470
Category: Metabolite Pathway / Metabolic
Propagated by homology from SMP0000957

Description
Starting from L-threonine, this compound is deaminated through a threonine deaminase resulting in a hydrogen ion, a water molecule and a (2z)-2-aminobut-2-enoate. The latter compound then isomerizes to a 2-iminobutanoate, This compound then reacts spontaneously with hydrogen ion and a water molecule resulting in a ammonium and a 2-Ketobutyric acid. The latter compound interacts with CoA through a pyruvate formate-lyase / 2-ketobutyrate formate-lyase resulting in a formic acid and a propionyl-CoA. Propionyl-CoA can then be processed either into a 2-methylcitric acid or into a propanoyl phosphate. Propionyl-CoA interacts with oxalacetic acid and a water molecule through a 2-methylcitrate synthase resulting in a hydrogen ion, a CoA and a 2-Methylcitric acid.The latter compound is dehydrated through a 2-methylcitrate dehydratase resulting in a water molecule and cis-2-methylaconitate. The latter compound is then dehydrated by a bifunctional aconitate hydratase 2 and 2-methylisocitrate dehydratase resulting in a water molecule and methylisocitric acid. The latter compound is then processed by 2-methylisocitrate lyase resulting in a release of succinic acid and pyruvic acid. Succinic acid can then interact with a propionyl-CoA through a propionyl-CoA:succinate CoA transferase resulting in a propionic acid and a succinyl CoA. Succinyl-CoA is then isomerized through a methylmalonyl-CoA mutase resulting in a methylmalonyl-CoA. This compound is then decarboxylated through a methylmalonyl-CoA decarboxylase resulting in a release of Carbon dioxide and Propionyl-CoA. Propionyl-CoA interacts with a phosphate through a phosphate acetyltransferase / phosphate propionyltransferase resulting in a CoA and a propanoyl phosphate. Propionyl-CoA can react with a phosphate through a phosphate acetyltransferase / phosphate propionyltransferase resulting in a CoA and a propanoyl phosphate. The latter compound is then dephosphorylated through a ADP driven acetate kinase/propionate kinase protein complex resulting in an ATP and Propionic acid. Propionic acid can be processed by a reaction with CoA through a ATP-driven propionyl-CoA synthetase resulting in a pyrophosphate, an AMP and a propionyl-CoA.

Pathway: Propanoate Metabolism (SMP0445387)